Aminosugar metabolism in Staphylococcus epidermidis 14 1 R1 SE
Subsystem of AGORA2 Staphylococcus epidermidis 14 1 R1 SE, a genome-scale metabolic model of Staphylococcus epidermidis 14 1 R1 SE, version 2.01. It holds 13 reactions and 18 genes.

1. Phosphoacetylglucosamine Mutase, EC 5.4.2.3
   N-acetyl-D-glucosamine 6-phosphate(2-) <=> N-Acetyl-D-glucosamine 1-phosphate  (cytosol)
   Genes: WP_002458724.1 or HMPREF9956_RS09460

2. UDP-N-Acetylglucosamine Diphosphorylase, EC 2.7.7.23
   N-Acetyl-D-glucosamine 1-phosphate + proton + UTP => Diphosphate + UDP-N-acetyl-alpha-D-glucosamine(2-)  (cytosol)
   Genes: 1000590.6.935_5_4.peg

3. UDP-N-acetylglucosamine 2-epimerase, EC 5.1.3.14
   UDP-N-acetyl-alpha-D-glucosamine(2-) <=> UDP-N-acetyl-D-mannosamine  (cytosol)
   Genes: HMPREF9956_RS05420 or WP_032602800.1

4. beta-1,4-N-acetylmannosaminyltransferase, EC 2.4.1.187
   UDP-N-acetyl-D-mannosamine + Undecaprenyl diphospho N-acetyl-glucosamine <=> N-Acetyl-beta-D-mannosaminyl-1,4-N-acetyl-D- glucosaminyldiphosphoundecaprenol + proton + UDP  (cytosol)
   Genes: HMPREF9956_RS04335 or WP_002496387.1

5. UDP-N-acetyl-D-glucosamine 2-epimerase (Hydrolysis), EC 3.2.1.183, 5.1.3.14, 5.1.3.7
   Water + UDP-N-acetyl-alpha-D-glucosamine(2-) <=> N-acetyl-D-mannosamine + proton + UDP  (cytosol)
   Genes: WP_032602800.1 or HMPREF9956_RS05420

6. N-acetylneuraminate synthase, EC 2.5.1.56, 4.1.3.19
   N-acetyl-D-mannosamine + Water + Phosphoenolpyruvate => N-acetylneuraminate + hydrogenphosphate  (cytosol)
   Genes: WP_002476255.1

7. UDP-N-Acetylglucosamine 4-Epimerase, EC 5.1.3.7
   UDP-N-acetyl-alpha-D-glucosamine(2-) <=> UDP-N-acetyl-D-galactosamine(2-)  (cytosol)
   Genes: WP_002475500.1

8. UDP-N-acetylglucosamine 1-carboxyvinyltransferase (EC 2.5.1.7)
   Phosphoenolpyruvate + UDP-N-acetyl-alpha-D-glucosamine(2-) <=> hydrogenphosphate + UDP-N-acetyl-3-O-(1-carboxyvinyl)-D-glucosamine  (cytosol)
   Genes: WP_002475466.1 or HMPREF9956_RS05480 or WP_002475458.1 or HMPREF9956_RS05365

9. N-Acetylneuraminate 9-Phosphate Pyruvate-Lyase (Pyruvate-Phosphorylating), EC 2.5.1.57
   N-acetyl-D-mannosamine 6-phosphate(2-) + Water + Phosphoenolpyruvate => N-Acetylneuraminate 9-phosphate + hydrogenphosphate  (cytosol)
   Genes: WP_002476255.1

10. N-Acetylglucosamine-6-Phosphate Deacetylase, EC 3.5.1.25
   N-acetyl-D-glucosamine 6-phosphate(2-) + Water => Acetate + D-Glucosamine 6-phosphate  (cytosol)
   Genes: HMPREF9956_RS12320 or WP_002476305.1

11. Glucosamine-6-Phosphate Deaminase, EC 3.5.99.6
   D-Glucosamine 6-phosphate + Water => D-Fructose 6-phosphate + Ammonium  (cytosol)
   Genes: HMPREF9956_RS05990 or WP_002475564.1

12. Glutamine-Fructose-6-Phosphate Transaminase, EC 2.6.1.16
   D-Fructose 6-phosphate + L-glutamine => D-Glucosamine 6-phosphate + L-glutamate  (cytosol)
   Genes: 1000590.6.1317.peg

13. UDPglucosamine 4-epimerase
   UDP-glucosamine <=> UDP-galactosamine  (cytosol)
   Genes: WP_002475500.1

Genes: WP_002458724.1, HMPREF9956_RS09460, WP_002476255.1, HMPREF9956_RS12320, WP_002476305.1, WP_002475500.1, HMPREF9956_RS05990, WP_002475564.1, 1000590.6.1317.peg, HMPREF9956_RS04335, WP_002496387.1, HMPREF9956_RS05420, WP_032602800.1, WP_002475466.1, HMPREF9956_RS05480, WP_002475458.1, HMPREF9956_RS05365, 1000590.6.935_5_4.peg